One subsystem of Published model iRC1080, a genome-scale metabolic model of an organism that the file does not name: 2 reactions and 3 genes.
The model file names no subsystems; reactions are grouped by the subsystem or pathway that their identifiers have in BiGG, VMH, KEGG or MetaCyc, so a group may be only a fragment of its pathway.

1. aspartate-semialdehyde dehydrogenase, EC 1.2.1.11
   4-Phospho-L-aspartate + H+ + Nicotinamide adenine dinucleotide phosphate - reduced → L-Aspartate 4-semialdehyde + Nicotinamide adenine dinucleotide phosphate + Phosphate  (chloroplast)
   Genes: CRv4_Au5.s2.g9297.t1

2. homoserine dehydrogenase, EC 1.1.1.3
   L-Aspartate 4-semialdehyde + H+ + Nicotinamide adenine dinucleotide phosphate - reduced → L-Homoserine + Nicotinamide adenine dinucleotide phosphate  (chloroplast)
   Genes: CRv4_Au5.s2.g8991.t1 or CRv4_Au5.s31.g11378.t1

Subsystem: Glycine, serine and threonine metabolism;Lysine biosynthesis